Selenium Metabolism (SMP0467104)

Organism: Weissella cibaria KACC 11862
Category: Metabolite Pathway / Metabolic
Propagated by homology from SMP0001908

Description
The selenium metabolism begins with the introduction of selenate and selenite to the cytosol through a sulphate permease system. Once in the cell, selenate can be reduced to selenite through nitrate reductases A and Z. Selenite then interacts with glutathione and 2 hydrogen ions resulting in the release of 2 water molecules, a hydroxide molecule, a glutathione disulfide and a selenodiglutathione. The latter compound then reacts with NADPH+H resulting in the release of a NADP, a glutathione and a glutathioselenol. Glutathiolselenol can then be oxidize resulting in a a glutathiolselenol ion which can then interact with a water molecule resulting in a release of glutathion and selenium Glutathiolselenol can also react with NADPH and hydrogen ion resulting in a release of glutathione, NADP, a hydroxide molecule and a hydrogen selenide. This compound can react in a reversible reaction by being oxidized resulting in a hydrogen selenide ion . This compound can then be phosphorylated by interacting with an ATP and releasing a AMP, a phosphate and a selenophosphate.